One subsystem of Lactobacillus plantarum strain CAUH2 (Tjmoutinho/Lactobacillus), a genome-scale metabolic model of Lactiplantibacillus plantarum: 108 reactions and 113 genes.
The model file names no subsystems; reactions are grouped by the subsystem or pathway that their identifiers have in BiGG, VMH, KEGG or MetaCyc, so a group may be only a fragment of its pathway.

1. hydrogenase (ubiquinone-8: 2 protons), EC 1.18.99.1
   2 H+ [cytosol] + H2 [cytosol] + Ubiquinone-8 [cytosol] -> 2 H+ [extracellular] + Ubiquinol-8 [cytosol]
   Genes: 1590_._195_._peg_._1006

2. L-methionine R-oxide transport via ABC system
   H2O [cytosol] + ATP [cytosol] + L-methionine R-oxide [extracellular] -> ADP [cytosol] + Phosphate [cytosol] + H+ [cytosol] + L-methionine R-oxide [cytosol]
   Genes: (1590_._195_._peg_._1521 or 1590_._195_._peg_._2041) and (1590_._195_._peg_._1522 or 1590_._195_._peg_._2040)

3. Lead (Pb+2) ABC transporter
   H2O [cytosol] + ATP [cytosol] + Pb [cytosol] -> ADP [cytosol] + Phosphate [cytosol] + H+ [cytosol] + Pb [extracellular]
   Genes: 1590_._195_._peg_._2630 or 1590_._195_._peg_._2866 or 1590_._195_._peg_._2896

4. glycine transport in/out via proton symport, EC 2.A.3.1.-
   Glycine [extracellular] + H+ [extracellular] <-> Glycine [cytosol] + H+ [cytosol]
   Genes: 1590_._195_._peg_._1578 or 1590_._195_._peg_._1938 or 1590_._195_._peg_._2875

5. oligopeptide-transporting ATPase, EC 3.6.3.23, 3.A.1.5.-
   H2O [cytosol] + ATP [cytosol] + L-alanylglycine [extracellular] -> ADP [cytosol] + Phosphate [cytosol] + H+ [cytosol] + L-alanylglycine [cytosol]
   Genes: 1590_._195_._peg_._1139 or 1590_._195_._peg_._1137 or 1590_._195_._peg_._1138 or (1590_._195_._peg_._1135 or 1590_._195_._peg_._174 or 1590_._195_._peg_._175 or 1590_._195_._peg_._3162 or 1590_._195_._peg_._461 or 1590_._195_._peg_._694 or 1590_._195_._peg_._79)

6. Dipeptide transport via ABC system (ala-thr), EC 3.A.1.5.-
   H2O [cytosol] + ATP [cytosol] + ala-L-Thr-L [extracellular] -> ADP [cytosol] + Phosphate [cytosol] + H+ [cytosol] + ala-L-Thr-L [cytosol]
   Genes: 1590_._195_._peg_._1139 or 1590_._195_._peg_._1137 or 1590_._195_._peg_._1138 or (1590_._195_._peg_._1135 or 1590_._195_._peg_._174 or 1590_._195_._peg_._175 or 1590_._195_._peg_._3162 or 1590_._195_._peg_._461 or 1590_._195_._peg_._694 or 1590_._195_._peg_._79)

7. Dipeptide transport via ABC system (ala-glu), EC 3.A.1.5.-
   H2O [cytosol] + ATP [cytosol] + ala-L-glu-L [extracellular] -> ADP [cytosol] + Phosphate [cytosol] + H+ [cytosol] + ala-L-glu-L [cytosol]
   Genes: 1590_._195_._peg_._1139 or 1590_._195_._peg_._1137 or 1590_._195_._peg_._1138 or (1590_._195_._peg_._1135 or 1590_._195_._peg_._174 or 1590_._195_._peg_._175 or 1590_._195_._peg_._3162 or 1590_._195_._peg_._461 or 1590_._195_._peg_._694 or 1590_._195_._peg_._79)

8. salicin transport via PEP:Pyr PTS
   Phosphoenolpyruvate [cytosol] + Salicin [extracellular] <-> Pyruvate [cytosol] + Salicin-6P [cytosol]
   Genes: (1590_._195_._peg_._1239 or 1590_._195_._peg_._3009 or 1590_._195_._peg_._3013 or 1590_._195_._peg_._785 or 1590_._195_._peg_._804) and (1590_._195_._peg_._3009 or 1590_._195_._peg_._3013 or 1590_._195_._peg_._785 or 1590_._195_._peg_._804) and (1590_._195_._peg_._3009 or 1590_._195_._peg_._3013 or 1590_._195_._peg_._785 or 1590_._195_._peg_._804) and 1590_._195_._peg_._1146

9. D-glucosamine transport via PEP:Pyr PTS
   Phosphoenolpyruvate [cytosol] + GLUM [extracellular] <-> Pyruvate [cytosol] + D-Glucosamine phosphate [cytosol]
   Genes: 1590_._195_._peg_._1146

10. D-fructose transport via PEP:Pyr PTS
   Phosphoenolpyruvate [cytosol] + D-Fructose [extracellular] <-> Pyruvate [cytosol] + D-fructose-1-phosphate [cytosol]
   Genes: 1590_._195_._peg_._1146 and 1590_._195_._peg_._1809 and 1590_._195_._peg_._1809 and 1590_._195_._peg_._1809

11. mannitol transport via PEP:Pyr PTS
   Phosphoenolpyruvate [cytosol] + D-Mannitol [extracellular] <-> Pyruvate [cytosol] + D-mannitol-1-phosphate [cytosol]
   Genes: 1590_._195_._peg_._1146 and 1590_._195_._peg_._201 and 1590_._195_._peg_._201 and 1590_._195_._peg_._203

12. maltose transport via PEP:Pyr PTS
   Phosphoenolpyruvate [cytosol] + Maltose [extracellular] <-> Pyruvate [cytosol] + maltose-6-phosphate [cytosol]
   Genes: 1590_._195_._peg_._1146

13. sucrose transport via PEP:Pyr PTS
   Phosphoenolpyruvate [cytosol] + Sucrose [extracellular] <-> Pyruvate [cytosol] + 6-Phosphosucrose [cytosol]
   Genes: (1590_._195_._peg_._161 or 1590_._195_._peg_._2775) and (1590_._195_._peg_._161 or 1590_._195_._peg_._2775) and 1590_._195_._peg_._1146

14. Galactitol transport via PEP:Pyr PTS
   Phosphoenolpyruvate [cytosol] + Dulcose [extracellular] <-> Pyruvate [cytosol] + Galactitol 1-phosphate [cytosol]
   Genes: 1590_._195_._peg_._1146 and 1590_._195_._peg_._3030 and 1590_._195_._peg_._3031

15. N-Acetyl-D-glucosamine transport via PEP:Pyr PTS
   Phosphoenolpyruvate [cytosol] + N-Acetyl-D-glucosamine [extracellular] <-> Pyruvate [cytosol] + N-Acetyl-D-glucosamine 6-phosphate [cytosol]
   Genes: (1590_._195_._peg_._2188 or 1590_._195_._peg_._2558) and (1590_._195_._peg_._2188 or 1590_._195_._peg_._2558) and 1590_._195_._peg_._1146

16. arbutin transport via PEP:Pyr PTS
   Phosphoenolpyruvate [cytosol] + Ursin [extracellular] <-> Pyruvate [cytosol] + Arbutin-6P [cytosol]
   Genes: (1590_._195_._peg_._1239 or 1590_._195_._peg_._3009 or 1590_._195_._peg_._3013 or 1590_._195_._peg_._785 or 1590_._195_._peg_._804) and (1590_._195_._peg_._3009 or 1590_._195_._peg_._3013 or 1590_._195_._peg_._785 or 1590_._195_._peg_._804) and (1590_._195_._peg_._3009 or 1590_._195_._peg_._3013 or 1590_._195_._peg_._785 or 1590_._195_._peg_._804) and 1590_._195_._peg_._1146

17. D-sorbitol transport via PEP:Pyr PTS
   Phosphoenolpyruvate [cytosol] + Sorbitol [extracellular] <-> Pyruvate [cytosol] + Sorbitol 6-phosphate [cytosol]
   Genes: 1590_._195_._peg_._1146 and 1590_._195_._peg_._3133 and 1590_._195_._peg_._3135

18. D-mannose transport via PEP:Pyr PTS
   Phosphoenolpyruvate [cytosol] + D-Mannose [extracellular] <-> Pyruvate [cytosol] + D-mannose-6-phosphate [cytosol]
   Genes: 1590_._195_._peg_._507 or ((1590_._195_._peg_._505 or 1590_._195_._peg_._510 or 1590_._195_._peg_._511) and (1590_._195_._peg_._505 or 1590_._195_._peg_._510 or 1590_._195_._peg_._511) and 1590_._195_._peg_._1146 and 1590_._195_._peg_._506)

19. D-glucose transport via PEP:Pyr PTS
   D-Glucose [extracellular] + Phosphoenolpyruvate [cytosol] <-> Pyruvate [cytosol] + D-glucose-6-phosphate [cytosol]
   Genes: 1590_._195_._peg_._1146

20. trehalose transport via PEP:Pyr PTS
   Phosphoenolpyruvate [cytosol] + TRHL [extracellular] <-> Pyruvate [cytosol] + Trehalose 6-phosphate [cytosol]
   Genes: (1590_._195_._peg_._231 or 1590_._195_._peg_._232 or 1590_._195_._peg_._233 or 1590_._195_._peg_._2794) and (1590_._195_._peg_._231 or 1590_._195_._peg_._232 or 1590_._195_._peg_._233 or 1590_._195_._peg_._2794) and 1590_._195_._peg_._1146

21. cellobiose transport via PEP:Pyr PTS
   Phosphoenolpyruvate [cytosol] + CELB [extracellular] <-> Pyruvate [cytosol] + cellobiose 6-phoshate [cytosol]
   Genes: ((1590_._195_._peg_._1029 or 1590_._195_._peg_._1240 or 1590_._195_._peg_._215 or 1590_._195_._peg_._249 or 1590_._195_._peg_._2593 or 1590_._195_._peg_._2700 or 1590_._195_._peg_._3004 or 1590_._195_._peg_._383 or 1590_._195_._peg_._386) and (1590_._195_._peg_._1238 or 1590_._195_._peg_._2392)) or (1590_._195_._peg_._1239 or 1590_._195_._peg_._2393 or 1590_._195_._peg_._2592)

22. Cadmium-translocating P-type ATPase, EC 3.6.3.3, 3.6.3.46, 3.A.3.-.-
   H2O [cytosol] + ATP [cytosol] + Cd2+ [cytosol] -> ADP [cytosol] + Phosphate [cytosol] + H+ [cytosol] + Cd2+ [extracellular]
   Genes: 1590_._195_._peg_._2630 or 1590_._195_._peg_._2866 or 1590_._195_._peg_._2896

23. ATP phosphohydrolase (glycerol-3-phosphate-importing), EC 3.6.3.20, 7.6.2.j
   H2O [cytosol] + ATP [cytosol] + Glycerol-3-phosphate [extracellular] -> ADP [cytosol] + Phosphate [cytosol] + H+ [cytosol] + Glycerol-3-phosphate [cytosol]
   Genes: 1590_._195_._peg_._1185 or 1590_._195_._peg_._1184

24. H2Ot5
   H2O [cytosol] -> H2O [extracellular]

25. Na+/glutamate symport
   L-Glutamate [extracellular] + Na+ [extracellular] <-> L-Glutamate [cytosol] + Na+ [cytosol]
   Genes: 1590_._195_._peg_._2425

26. L-arabinose transport via proton symport
   H+ [extracellular] + L-Arabinose [extracellular] <-> H+ [cytosol] + L-Arabinose [cytosol]
   Genes: 1590_._195_._peg_._3041

27. oligopeptide-transporting ATPase, EC 3.6.3.23, 3.A.1.5.-
   H2O [cytosol] + ATP [cytosol] + Cys-Gly [extracellular] -> ADP [cytosol] + Phosphate [cytosol] + H+ [cytosol] + Cys-Gly [cytosol]
   Genes: 1590_._195_._peg_._1139 or 1590_._195_._peg_._1137 or 1590_._195_._peg_._1138 or (1590_._195_._peg_._1135 or 1590_._195_._peg_._174 or 1590_._195_._peg_._175 or 1590_._195_._peg_._3162 or 1590_._195_._peg_._461 or 1590_._195_._peg_._694 or 1590_._195_._peg_._79)

28. D-gluconate transport via proton symport, reversible
   H+ [extracellular] + GLCN [extracellular] <-> H+ [cytosol] + GLCN [cytosol]
   Genes: 1590_._195_._peg_._1124

29. Ammonia transport via diffusion
   NH3 [extracellular] <-> NH3 [cytosol]
   Genes: 1590_._195_._peg_._311

30. iron (II) transport via ABC system
   H2O [cytosol] + ATP [cytosol] + Fe2+ [extracellular] -> ADP [cytosol] + Phosphate [cytosol] + H+ [cytosol] + Fe2+ [cytosol]
   Genes: 1590_._195_._peg_._1299

31. oligopeptide-transporting ATPase, EC 3.6.3.23, 3.A.1.5.-
   H2O [cytosol] + ATP [cytosol] + Gly-Met [extracellular] -> ADP [cytosol] + Phosphate [cytosol] + H+ [cytosol] + Gly-Met [cytosol]
   Genes: 1590_._195_._peg_._1139 or 1590_._195_._peg_._1137 or 1590_._195_._peg_._1138 or (1590_._195_._peg_._1135 or 1590_._195_._peg_._174 or 1590_._195_._peg_._175 or 1590_._195_._peg_._3162 or 1590_._195_._peg_._461 or 1590_._195_._peg_._694 or 1590_._195_._peg_._79)

32. phosphate-transporting ATPase, EC 3.6.3.27, 3.A.1.7.-, 7.3.2.1
   H2O [cytosol] + ATP [cytosol] + Phosphate [extracellular] <-> ADP [cytosol] + 2 Phosphate [cytosol] + H+ [cytosol]
   Genes: (1590_._195_._peg_._643 or 1590_._195_._peg_._653) and (1590_._195_._peg_._656 or 1590_._195_._peg_._657) and 1590_._195_._peg_._654 and 1590_._195_._peg_._655

33. nonpolar-amino-acid-transporting ATPase, EC 3.6.3.22
   H2O [cytosol] + ATP [cytosol] + L-Methionine [extracellular] -> ADP [cytosol] + Phosphate [cytosol] + L-Methionine [cytosol] + H+ [cytosol]
   Genes: (1590_._195_._peg_._1521 or 1590_._195_._peg_._2041) and (1590_._195_._peg_._1522 or 1590_._195_._peg_._2040)

34. cytochrome oxidase bo3 (ubiquinol-8: 2.5 protons)
   0.5 O2 [cytosol] + 2.5 H+ [cytosol] + Ubiquinol-8 [cytosol] -> H2O [cytosol] + 2.5 H+ [extracellular] + Ubiquinone-8 [cytosol]
   Genes: 1590_._195_._peg_._1006 and 1590_._195_._peg_._1007

35. Choline ABC transport
   H2O [cytosol] + ATP [cytosol] + Choline sulfate [extracellular] -> ADP [cytosol] + Phosphate [cytosol] + H+ [cytosol] + Choline sulfate [cytosol]
   Genes: 1590_._195_._peg_._1396

36. zinc transport via ABC system, EC 3.A.1.15.-, 7.2.2.s
   H2O [cytosol] + ATP [cytosol] + Zn2+ [extracellular] -> ADP [cytosol] + Phosphate [cytosol] + Zn2+ [cytosol] + H+ [cytosol]
   Genes: 1590_._195_._peg_._409

37. choline transport via ABC system
   H2O [cytosol] + ATP [cytosol] + Choline [extracellular] -> ADP [cytosol] + Phosphate [cytosol] + H+ [cytosol] + Choline [cytosol]
   Genes: 1590_._195_._peg_._1396

38. oligopeptide-transporting ATPase, EC 3.6.3.23, 3.A.1.5.-
   H2O [cytosol] + ATP [cytosol] + ala-L-asp-L [extracellular] -> ADP [cytosol] + Phosphate [cytosol] + H+ [cytosol] + ala-L-asp-L [cytosol]
   Genes: 1590_._195_._peg_._1139 or 1590_._195_._peg_._1137 or 1590_._195_._peg_._1138 or (1590_._195_._peg_._1135 or 1590_._195_._peg_._174 or 1590_._195_._peg_._175 or 1590_._195_._peg_._3162 or 1590_._195_._peg_._461 or 1590_._195_._peg_._694 or 1590_._195_._peg_._79)

39. Gly-Phe ABC transporters, EC 3.A.1.5.-
   H2O [cytosol] + ATP [cytosol] + Gly-Phe [extracellular] -> ADP [cytosol] + Phosphate [cytosol] + H+ [cytosol] + Gly-Phe [cytosol]
   Genes: 1590_._195_._peg_._1139 or 1590_._195_._peg_._1137 or 1590_._195_._peg_._1138 or (1590_._195_._peg_._1135 or 1590_._195_._peg_._174 or 1590_._195_._peg_._175 or 1590_._195_._peg_._3162 or 1590_._195_._peg_._461 or 1590_._195_._peg_._694 or 1590_._195_._peg_._79)

40. D-serine transport via proton symport, EC 2.A.3.1.-
   H+ [extracellular] + D-Serine [extracellular] <-> H+ [cytosol] + D-Serine [cytosol]
   Genes: 1590_._195_._peg_._1578 or 1590_._195_._peg_._1938 or 1590_._195_._peg_._2875

41. SERt2, EC 2.A.42.-.-
   L-Serine [extracellular] + H+ [extracellular] <-> L-Serine [cytosol] + H+ [cytosol]
   Genes: (1590_._195_._peg_._1578 or 1590_._195_._peg_._1938 or 1590_._195_._peg_._2875) or 1590_._195_._peg_._430

42. D-xylose transport in via proton symport
   H+ [extracellular] + Xylose [extracellular] <-> H+ [cytosol] + Xylose [cytosol]
   Genes: 1590_._195_._peg_._3041 or (1590_._195_._peg_._295 or 1590_._195_._peg_._886)

43. ferrichrome transport via ABC system
   H2O [cytosol] + ATP [cytosol] + Ferrichrome [extracellular] -> ADP [cytosol] + Phosphate [cytosol] + H+ [cytosol] + Ferrichrome [cytosol]
   Genes: 1590_._195_._peg_._2676

44. D-methionine transport via ABC system, EC 7.4.2.j
   H2O [cytosol] + ATP [cytosol] + D-Methionine [extracellular] -> ADP [cytosol] + Phosphate [cytosol] + H+ [cytosol] + D-Methionine [cytosol]
   Genes: (1590_._195_._peg_._1521 or 1590_._195_._peg_._2041) and (1590_._195_._peg_._1522 or 1590_._195_._peg_._2040)

45. Butyro-betaine ABC transport
   H2O [cytosol] + ATP [cytosol] + Butyro-betaine [extracellular] -> ADP [cytosol] + Phosphate [cytosol] + H+ [cytosol] + Butyro-betaine [cytosol]
   Genes: 1590_._195_._peg_._326 and 1590_._195_._peg_._326 and 1590_._195_._peg_._327

46. Gly-Cys ABC transporters, EC 3.A.1.5.-
   H2O [cytosol] + ATP [cytosol] + Gly-Cys [extracellular] -> ADP [cytosol] + Phosphate [cytosol] + H+ [cytosol] + Gly-Cys [cytosol]
   Genes: 1590_._195_._peg_._1139 or 1590_._195_._peg_._1137 or 1590_._195_._peg_._1138 or (1590_._195_._peg_._1135 or 1590_._195_._peg_._174 or 1590_._195_._peg_._175 or 1590_._195_._peg_._3162 or 1590_._195_._peg_._461 or 1590_._195_._peg_._694 or 1590_._195_._peg_._79)

47. Xanthine ion-coupled transport, EC 2.A.40.-.-
   H+ [extracellular] + XAN [extracellular] <-> H+ [cytosol] + XAN [cytosol]
   Genes: 1590_._195_._peg_._2328

48. oligopeptide-transporting ATPase, EC 3.6.3.23, 3.A.1.5.-
   H2O [cytosol] + ATP [cytosol] + Gly-Gln [extracellular] -> ADP [cytosol] + Phosphate [cytosol] + H+ [cytosol] + Gly-Gln [cytosol]
   Genes: 1590_._195_._peg_._1139 or 1590_._195_._peg_._1137 or 1590_._195_._peg_._1138 or (1590_._195_._peg_._1135 or 1590_._195_._peg_._174 or 1590_._195_._peg_._175 or 1590_._195_._peg_._3162 or 1590_._195_._peg_._461 or 1590_._195_._peg_._694 or 1590_._195_._peg_._79)

49. allantoin transport in via proton symport
   H+ [extracellular] + Allantoin [extracellular] <-> H+ [cytosol] + Allantoin [cytosol]
   Genes: 1590_._195_._peg_._2904

50. riboflavin transport in via proton symport
   H+ [extracellular] + Riboflavin [extracellular] <-> H+ [cytosol] + Riboflavin [cytosol]
   Genes: 1590_._195_._peg_._1642

51. D-alanine transport via proton symport, EC 2.A.3.1.-
   H+ [extracellular] + D-Alanine [extracellular] <-> H+ [cytosol] + D-Alanine [cytosol]
   Genes: (1590_._195_._peg_._1578 or 1590_._195_._peg_._1938 or 1590_._195_._peg_._2875) or (1590_._195_._peg_._1578 or 1590_._195_._peg_._1938 or 1590_._195_._peg_._2875)

52. D-galactose transport in via proton symport
   H+ [extracellular] + Galactose [extracellular] <-> H+ [cytosol] + Galactose [cytosol]
   Genes: 1590_._195_._peg_._3041

53. cytosine transport in via proton symport
   H+ [extracellular] + Cytosine [extracellular] <-> H+ [cytosol] + Cytosine [cytosol]
   Genes: 1590_._195_._peg_._2904

54. Na+/malate symporter
   L-Malate [extracellular] + Na+ [extracellular] <-> L-Malate [cytosol] + Na+ [cytosol]
   Genes: 1590_._195_._peg_._46 or 1590_._195_._peg_._986

55. a-ketoglutarate/malate translocator, extracellular
   2-Oxoglutarate [cytosol] + L-Malate [extracellular] <-> 2-Oxoglutarate [extracellular] + L-Malate [cytosol]
   Genes: 1590_._195_._peg_._975

56. Transport of a-ketoglutarate, extracellular, EC 2.A.1.6.-
   2-Oxoglutarate [extracellular] + H+ [extracellular] <-> 2-Oxoglutarate [cytosol] + H+ [cytosol]
   Genes: 1590_._195_._peg_._46 or 1590_._195_._peg_._986

57. Maltose permease MAL31, EC 2.A.56.-.-
   H+ [extracellular] + L-Malate [extracellular] <-> H+ [cytosol] + L-Malate [cytosol]
   Genes: 1590_._195_._peg_._46 or 1590_._195_._peg_._986

58. Thiamine transporter
   H+ [extracellular] + Thiamin [extracellular] <-> H+ [cytosol] + Thiamin [cytosol]
   Genes: 1590_._195_._peg_._2904

59. L-lactate reversible transport via proton symport
   H+ [extracellular] + L-Lactate [extracellular] <-> H+ [cytosol] + L-Lactate [cytosol]
   Genes: 1590_._195_._peg_._1582

60. L-lysine reversible transport via proton symport
   L-Lysine [extracellular] + H+ [extracellular] <-> L-Lysine [cytosol] + H+ [cytosol]
   Genes: 1590_._195_._peg_._912

61. Glycine betaine transport via ABC system, EC 3.A.1.12.-
   H2O [cytosol] + ATP [cytosol] + BET [extracellular] -> ADP [cytosol] + Phosphate [cytosol] + H+ [cytosol] + BET [cytosol]
   Genes: (1590_._195_._peg_._326 and 1590_._195_._peg_._326 and 1590_._195_._peg_._327) or 1590_._195_._peg_._327

62. Gly-Try ABC transporters, EC 3.A.1.5.-
   H2O [cytosol] + ATP [cytosol] + Gly-Tyr [extracellular] -> ADP [cytosol] + Phosphate [cytosol] + H+ [cytosol] + Gly-Tyr [cytosol]
   Genes: 1590_._195_._peg_._1139 or 1590_._195_._peg_._1137 or 1590_._195_._peg_._1138 or (1590_._195_._peg_._1135 or 1590_._195_._peg_._174 or 1590_._195_._peg_._175 or 1590_._195_._peg_._3162 or 1590_._195_._peg_._461 or 1590_._195_._peg_._694 or 1590_._195_._peg_._79)

63. ATP phosphohydrolase (ferric-ion-transporting), EC 3.6.3.30, 7.2.2.e
   H2O [cytosol] + ATP [cytosol] + fe3 [extracellular] -> ADP [cytosol] + Phosphate [cytosol] + H+ [cytosol] + fe3 [cytosol]

64. Proton sodium antiport
   H+ [cytosol] + Na+ [extracellular] <-> H+ [extracellular] + Na+ [cytosol]
   Genes: (1590_._195_._peg_._2432 or 1590_._195_._peg_._3048 or 1590_._195_._peg_._353) or (1590_._195_._peg_._2250 or 1590_._195_._peg_._2301 or 1590_._195_._peg_._722 or 1590_._195_._peg_._801) or (1590_._195_._peg_._2250 or 1590_._195_._peg_._2301 or 1590_._195_._peg_._722 or 1590_._195_._peg_._801)

65. manganese transport in via proton symport, EC 2.A.55.-.-
   Mn2+ [extracellular] + H+ [extracellular] -> Mn2+ [cytosol] + H+ [cytosol]
   Genes: 1590_._195_._peg_._1162 or 1590_._195_._peg_._239 or 1590_._195_._peg_._2578

66. cobalt transport in/out via permease (no H+)
   Co2+ [cytosol] <-> Co2+ [extracellular]
   Genes: 1590_._195_._peg_._1905

67. arsenobetaine transport in via ABC system
   H2O [cytosol] + ATP [cytosol] + ARSENOBETAINE [extracellular] -> ADP [cytosol] + Phosphate [cytosol] + H+ [cytosol] + ARSENOBETAINE [cytosol]
   Genes: 1590_._195_._peg_._326 and 1590_._195_._peg_._326 and 1590_._195_._peg_._327

68. L-methionine S-oxide transport via ABC system
   H2O [cytosol] + ATP [cytosol] + L-Methionine S-oxide [extracellular] -> ADP [cytosol] + Phosphate [cytosol] + H+ [cytosol] + L-Methionine S-oxide [cytosol]
   Genes: (1590_._195_._peg_._1521 or 1590_._195_._peg_._2041) and (1590_._195_._peg_._1522 or 1590_._195_._peg_._2040)

69. Mercury (Hg+2) ABC transporter
   H2O [cytosol] + ATP [cytosol] + Hg2+ [cytosol] -> ADP [cytosol] + Phosphate [cytosol] + H+ [cytosol] + Hg2+ [extracellular]
   Genes: 1590_._195_._peg_._2630 or 1590_._195_._peg_._2866 or 1590_._195_._peg_._2896

70. oligopeptide-transporting ATPase, EC 3.6.3.23, 3.A.1.5.-
   H2O [cytosol] + ATP [cytosol] + Ala-Leu [extracellular] -> ADP [cytosol] + Phosphate [cytosol] + H+ [cytosol] + Ala-Leu [cytosol]
   Genes: 1590_._195_._peg_._1139 or 1590_._195_._peg_._1137 or 1590_._195_._peg_._1138 or (1590_._195_._peg_._1135 or 1590_._195_._peg_._174 or 1590_._195_._peg_._175 or 1590_._195_._peg_._3162 or 1590_._195_._peg_._461 or 1590_._195_._peg_._694 or 1590_._195_._peg_._79)

71. oligopeptide-transporting ATPase, EC 3.6.3.23
   H2O [cytosol] + ATP [cytosol] + gly-asp-L [extracellular] -> ADP [cytosol] + Phosphate [cytosol] + H+ [cytosol] + gly-asp-L [cytosol]
   Genes: 1590_._195_._peg_._1139 or 1590_._195_._peg_._1137 or 1590_._195_._peg_._1138 or (1590_._195_._peg_._1135 or 1590_._195_._peg_._174 or 1590_._195_._peg_._175 or 1590_._195_._peg_._3162 or 1590_._195_._peg_._461 or 1590_._195_._peg_._694 or 1590_._195_._peg_._79)

72. cytochrome oxidase bd (menaquinol-8: 2 protons)
   0.5 O2 [cytosol] + 2 H+ [cytosol] + Menaquinol 8 [cytosol] -> H2O [cytosol] + 2 H+ [extracellular] + Menaquinone 8 [cytosol]
   Genes: 1590_._195_._peg_._1006 or 1590_._195_._peg_._1007

73. monosaccharide-transporting ATPase, EC 3.6.3.17
   H2O [cytosol] + ATP [cytosol] + D-Ribose [extracellular] -> ADP [cytosol] + Phosphate [cytosol] + H+ [cytosol] + D-Ribose [cytosol]
   Genes: 1590_._195_._peg_._3139

74. Hypoxanthine ion-coupled transport
   H+ [extracellular] + HYXN [extracellular] <-> H+ [cytosol] + HYXN [cytosol]
   Genes: 1590_._195_._peg_._2330 or 1590_._195_._peg_._754

75. Crotono-betaine ABC transport
   H2O [cytosol] + ATP [cytosol] + crotonobetaine [extracellular] -> ADP [cytosol] + Phosphate [cytosol] + H+ [cytosol] + crotonobetaine [cytosol]
   Genes: 1590_._195_._peg_._326 and 1590_._195_._peg_._326 and 1590_._195_._peg_._327

76. Dipeptide transport via ABC system (gly-pro-L), EC 3.A.1.5.-
   H2O [cytosol] + ATP [cytosol] + gly-pro-L [extracellular] -> ADP [cytosol] + Phosphate [cytosol] + H+ [cytosol] + gly-pro-L [cytosol]
   Genes: 1590_._195_._peg_._1139 or 1590_._195_._peg_._1137 or 1590_._195_._peg_._1138 or (1590_._195_._peg_._1135 or 1590_._195_._peg_._174 or 1590_._195_._peg_._175 or 1590_._195_._peg_._3162 or 1590_._195_._peg_._461 or 1590_._195_._peg_._694 or 1590_._195_._peg_._79)

77. Gly-Leu ABC transporters, EC 3.A.1.5.-
   H2O [cytosol] + ATP [cytosol] + Gly-Leu [extracellular] -> ADP [cytosol] + Phosphate [cytosol] + H+ [cytosol] + Gly-Leu [cytosol]
   Genes: 1590_._195_._peg_._1139 or 1590_._195_._peg_._1137 or 1590_._195_._peg_._1138 or (1590_._195_._peg_._1135 or 1590_._195_._peg_._174 or 1590_._195_._peg_._175 or 1590_._195_._peg_._3162 or 1590_._195_._peg_._461 or 1590_._195_._peg_._694 or 1590_._195_._peg_._79)

78. Biotin ABC transporter
   H2O [cytosol] + ATP [cytosol] + BIOT [extracellular] -> ADP [cytosol] + Phosphate [cytosol] + H+ [cytosol] + BIOT [cytosol]
   Genes: 1590_._195_._peg_._300

79. ABC-type manganese permease complex, EC 3.6.3.35, 3.A.1.15.-, 7.2.2.c
   H2O [cytosol] + ATP [cytosol] + Mn2+ [extracellular] -> ADP [cytosol] + Phosphate [cytosol] + Mn2+ [cytosol] + H+ [cytosol]
   Genes: 1590_._195_._peg_._981 and 1590_._195_._peg_._982 and 1590_._195_._peg_._983

80. O2 transport via diffusion
   O2 [extracellular] <-> O2 [cytosol]

81. Dipeptide transport via ABC system (gly-glu)
   H2O [cytosol] + ATP [cytosol] + gly-glu-L [extracellular] -> ADP [cytosol] + Phosphate [cytosol] + H+ [cytosol] + gly-glu-L [cytosol]
   Genes: 1590_._195_._peg_._1139 or 1590_._195_._peg_._1137 or 1590_._195_._peg_._1138 or (1590_._195_._peg_._1135 or 1590_._195_._peg_._174 or 1590_._195_._peg_._175 or 1590_._195_._peg_._3162 or 1590_._195_._peg_._461 or 1590_._195_._peg_._694 or 1590_._195_._peg_._79)

82. oligopeptide-transporting ATPase, EC 3.6.3.23, 3.A.1.5.-
   H2O [cytosol] + ATP [cytosol] + Ala-Gln [extracellular] -> ADP [cytosol] + Phosphate [cytosol] + H+ [cytosol] + Ala-Gln [cytosol]
   Genes: 1590_._195_._peg_._1139 or 1590_._195_._peg_._1137 or 1590_._195_._peg_._1138 or (1590_._195_._peg_._1135 or 1590_._195_._peg_._174 or 1590_._195_._peg_._175 or 1590_._195_._peg_._3162 or 1590_._195_._peg_._461 or 1590_._195_._peg_._694 or 1590_._195_._peg_._79)

83. Uracil permease, EC 2.A.40.-.-
   H+ [extracellular] + Uracil [extracellular] <-> H+ [cytosol] + Uracil [cytosol]
   Genes: 1590_._195_._peg_._2904 or 1590_._195_._peg_._2058

84. ATP phosphohydrolase (polar-amino-acid-importing), EC 3.6.3.21, 7.4.2.1
   H2O [cytosol] + ATP [cytosol] + L-Glutamine [extracellular] -> ADP [cytosol] + Phosphate [cytosol] + L-Glutamine [cytosol] + H+ [cytosol]
   Genes: 1590_._195_._peg_._779

85. Dipeptide transport via ABC system (met-ala), EC 3.A.1.5.-
   H2O [cytosol] + ATP [cytosol] + met-L-ala-L [extracellular] -> ADP [cytosol] + Phosphate [cytosol] + H+ [cytosol] + met-L-ala-L [cytosol]
   Genes: 1590_._195_._peg_._1139 or 1590_._195_._peg_._1137 or 1590_._195_._peg_._1138 or (1590_._195_._peg_._1135 or 1590_._195_._peg_._174 or 1590_._195_._peg_._175 or 1590_._195_._peg_._3162 or 1590_._195_._peg_._461 or 1590_._195_._peg_._694 or 1590_._195_._peg_._79)

86. Dipeptide transport via ABC system (gly-asn), EC 3.A.1.5.-
   H2O [cytosol] + ATP [cytosol] + gly-asn-L [extracellular] -> ADP [cytosol] + Phosphate [cytosol] + H+ [cytosol] + gly-asn-L [cytosol]
   Genes: 1590_._195_._peg_._1139 or 1590_._195_._peg_._1137 or 1590_._195_._peg_._1138 or (1590_._195_._peg_._1135 or 1590_._195_._peg_._174 or 1590_._195_._peg_._175 or 1590_._195_._peg_._3162 or 1590_._195_._peg_._461 or 1590_._195_._peg_._694 or 1590_._195_._peg_._79)

87. Potassium uptake, EC 1.A.1.-.-
   K+ [extracellular] <-> K+ [cytosol]
   Genes: 1590_._195_._peg_._1958

88. oligopeptide-transporting ATPase, EC 3.6.3.23, 3.A.1.5.-
   H2O [cytosol] + ATP [cytosol] + Ala-His [extracellular] -> ADP [cytosol] + Phosphate [cytosol] + H+ [cytosol] + Ala-His [cytosol]
   Genes: 1590_._195_._peg_._1139 or 1590_._195_._peg_._1137 or 1590_._195_._peg_._1138 or (1590_._195_._peg_._1135 or 1590_._195_._peg_._174 or 1590_._195_._peg_._175 or 1590_._195_._peg_._3162 or 1590_._195_._peg_._461 or 1590_._195_._peg_._694 or 1590_._195_._peg_._79)

89. thiamine transport via ABC system, EC 7.6.2.p
   H2O [cytosol] + ATP [cytosol] + Thiamin [extracellular] -> ADP [cytosol] + Phosphate [cytosol] + H+ [cytosol] + Thiamin [cytosol]
   Genes: 1590_._195_._peg_._190 and 1590_._195_._peg_._191

90. CO2 transporter via diffusion
   CO2 [extracellular] <-> CO2 [cytosol]

91. Octadecanoate transport via proton symport
   H+ [extracellular] + ocdca [extracellular] -> H+ [cytosol] + ocdca [cytosol]

92. chlorideion transport out via diffusion
   Cl- [extracellular] -> Cl- [cytosol]

93. nonpolar-amino-acid-transporting ATPase, EC 3.6.3.22
   H2O [cytosol] + ATP [cytosol] + L-Isoleucine [extracellular] -> ADP [cytosol] + Phosphate [cytosol] + H+ [cytosol] + L-Isoleucine [cytosol]

94. Menaquinone transport
   Menaquinone 7 [extracellular] -> Menaquinone 7 [cytosol]

95. NADH dehydrogenase (demethylmenaquinone-8 & 2.8 protons), EC 1.6.5.3
   NAD [cytosol] + 2.8 H+ [extracellular] + 2-Demethylmenaquinol 8 [cytosol] -> NADH [cytosol] + 3.8 H+ [cytosol] + 2-Demethylmenaquinone 8 [cytosol]

96. ATP-dependent permease AUS1
   Lanosterol [extracellular] -> Lanosterol [cytosol]

97. Heme transport via ABC system
   H2O [cytosol] + ATP [cytosol] + Heme [extracellular] -> ADP [cytosol] + Phosphate [cytosol] + Heme [cytosol] + H+ [cytosol]

98. NMN permease
   Nicotinamide ribonucleotide [extracellular] -> Nicotinamide ribonucleotide [cytosol]

99. Pantothenate sodium symporter
   PAN [extracellular] + Na+ [extracellular] -> PAN [cytosol] + Na+ [cytosol]

100. spermidine transport via ABC system, EC 3.6.3.31
   H2O [cytosol] + ATP [cytosol] + Spermidine [extracellular] -> ADP [cytosol] + Phosphate [cytosol] + H+ [cytosol] + Spermidine [cytosol]

101. calcium transport in/out via proton antiporter, EC 2.A.19.-.-
   Ca2+ [extracellular] + H+ [cytosol] -> Ca2+ [cytosol] + H+ [extracellular]

102. nonpolar-amino-acid-transporting ATPase, EC 3.6.3.22
   H2O [cytosol] + ATP [cytosol] + L-Valine [extracellular] -> ADP [cytosol] + Phosphate [cytosol] + H+ [cytosol] + L-Valine [cytosol]

103. sulfate transport in via proton symport, EC 2.A.53.-.-
   Sulfate [extracellular] + H+ [extracellular] -> Sulfate [cytosol] + H+ [cytosol]

104. folate transport via proton simport
   H+ [extracellular] + Folate [extracellular] -> H+ [cytosol] + Folate [cytosol]

105. Copper transport via ABC system
   H2O [cytosol] + ATP [cytosol] + Cu2+ [extracellular] -> ADP [cytosol] + Phosphate [cytosol] + Cu2+ [cytosol] + H+ [cytosol]
   Genes: 1590_._195_._peg_._2630 or 1590_._195_._peg_._2866 or 1590_._195_._peg_._2896

106. Copper-transporting ATPase, EC 3.6.3.-, 3.6.3.4, 3.A.3.-.-
   H2O [cytosol] + ATP [cytosol] + Cu2+ [cytosol] -> ADP [cytosol] + Phosphate [cytosol] + Cu2+ [extracellular] + H+ [cytosol]
   Genes: 1590_._195_._peg_._2630 or 1590_._195_._peg_._2866 or 1590_._195_._peg_._2896

107. Mg2+-importing ATPase, EC 3.6.3.2, 7.2.2.m
   H2O [cytosol] + ATP [cytosol] + Mg [extracellular] -> ADP [cytosol] + Phosphate [cytosol] + H+ [cytosol] + Mg [cytosol]

108. magnesium transport in/out via permease (no H+), EC 1.A.35.-.-
   Mg [cytosol] <-> Mg [extracellular]
   Genes: 1590_._195_._peg_._1905

Subsystem: Transport